Ectocarpus_Saccharina_orthofinder (natJimenez/eukaryo_methods): photorespiration
Organism: an organism or community that the file does not name
5 reactions and 10 genes.

1. D-glycerate 3-kinase
   D-glycerate + ATP => H+ + 3-phospho-D-glycerate + ADP  (cytosol)
   Genes: CBN78958.1

2. 5,10-methylenetetrahydrofolate:glycine hydroxymethyltransferase
   a tetrahydrofolate + L-serine <=> glycine + a 5,10-methylene-tetrahydrofolate + H2O  (cytosol)
   Genes: (CBN75596.1) or (CBN75444.1)

3. glycine transaminase
   2-oxoglutarate + glycine <=> L-glutamate + glyoxylate  (cytosol)
   Genes: CBJ25743.1

4. phosphoglycolate phosphatase
   H2O + 2-phosphoglycolate => glycolate + phosphate  (cytosol)
   Genes: (CBJ29025.1) or (CBJ28195.1)

5. (S)-2-hydroxy-acid oxidase
   oxygen + glycolate => hydrogen peroxide + glyoxylate  (cytosol)
   Genes: (CBJ25884.1) or (CBN74053.1) or (CBN74797.1) or (CBJ48765.1)

Genes: CBN78958.1, CBJ25743.1, CBN75596.1, CBN75444.1, CBJ29025.1, CBJ28195.1, CBJ25884.1, CBN74053.1, CBN74797.1, CBJ48765.1